One subsystem of iGC535_HCO3High (abzuniga22/gem3), a genome-scale metabolic model of Nitrosomonas europaea: 52 reactions and 10 genes.

- Bicarbonate + Acetyl-CoA + ATP → ADP + H+ + Malonyl CoA + Phosphate in the cytosol. Acetyl-CoA carboxylase (EC 6.4.1.2), encoded by ALW85_RS03420 and ALW85_RS03415 and ALW85_RS05325 and ALW85_RS03630.
- Acyl carrier protein + Malonyl CoA ⇌ CoA + Malonyl-[acyl-carrier protein] in the cytosol. Malonyl-CoA-ACP transacylase (EC 2.3.1.-, 2.3.1.0, 2.3.1.39), encoded by ALW85_RS08595.
- H+ + Malonyl-[acyl-carrier protein] + Octanoyl-ACP (n-C8:0ACP) → 3-Oxodecanoyl-[acyl-carrier protein] + Acyl carrier protein + CO2 in the cytosol. 3-oxoacyl-[acyl-carrier-protein] synthase (n-C10:0) (EC 2.3.1.86), encoded by ALW85_RS08610.
- 3-Oxodecanoyl-[acyl-carrier protein] + H+ + NADPH ⇌ (R)-3-Hydroxydecanoyl-[acyl-carrier protein] + NADP+ in the cytosol. 3-oxoacyl-[acyl-carrier-protein] reductase (n-C10:0) (EC 1.1.1.100, 2.3.1.-, 2.3.1.85), encoded by ALW85_RS08600.
- (R)-3-Hydroxydecanoyl-[acyl-carrier protein] → H2O + Trans-Dec-2-enoyl-[acyl-carrier protein] in the cytosol. 3-hydroxyacyl-[acyl-carrier-protein] dehydratase (n-C10:0) (EC 2.3.1.-, 2.3.1.85, 2.3.1.86), encoded by ALW85_RS08890.
- H+ + NADH + Trans-Dec-2-enoyl-[acyl-carrier protein] → Decanoyl-ACP (n-C10:0ACP) + NAD+ in the cytosol. Enoyl-[acyl-carrier-protein] reductase (NADH) (n-C10:0) (EC 2.3.1.-), encoded by ALW85_RS11515.
- Decanoyl-ACP (n-C10:0ACP) + H+ + Malonyl-[acyl-carrier protein] → 3-Oxododecanoyl-[acyl-carrier protein] + Acyl carrier protein + CO2 in the cytosol. 3-oxoacyl-[acyl-carrier-protein] synthase (n-C12:0) (EC 2.3.1.86), encoded by ALW85_RS08610.
- 3-Oxododecanoyl-[acyl-carrier protein] + H+ + NADPH ⇌ (R)-3-Hydroxydodecanoyl-[acyl-carrier protein] + NADP+ in the cytosol. 3-oxoacyl-[acyl-carrier-protein] reductase (n-C12:0) (EC 1.1.1.100, 2.3.1.-, 2.3.1.85), encoded by ALW85_RS08600.
- (R)-3-Hydroxydodecanoyl-[acyl-carrier protein] → H2O + Trans-Dodec-2-enoyl-[acyl-carrier protein] in the cytosol. 3-hydroxyacyl-[acyl-carrier-protein] dehydratase (n-C12:0) (EC 2.3.1.-, 2.3.1.85, 2.3.1.86), encoded by ALW85_RS08890.
- H+ + NADH + Trans-Dodec-2-enoyl-[acyl-carrier protein] → Dodecanoyl-ACP (n-C12:0ACP) + NAD+ in the cytosol. Enoyl-[acyl-carrier-protein] reductase (NADH) (n-C12:0) (EC 2.3.1.-), encoded by ALW85_RS11515.
- Dodecanoyl-ACP (n-C12:0ACP) + H+ + Malonyl-[acyl-carrier protein] → 3-Oxotetradecanoyl-[acyl-carrier protein] + Acyl carrier protein + CO2 in the cytosol. 3-oxoacyl-[acyl-carrier-protein] synthase (n-C14:0) (EC 2.3.1.86), encoded by ALW85_RS08610.
- 3-Oxotetradecanoyl-[acyl-carrier protein] + H+ + NADPH ⇌ (R)-3-Hydroxytetradecanoyl-[acyl-carrier protein] + NADP+ in the cytosol. 3-oxoacyl-[acyl-carrier-protein] reductase (n-C14:0) (EC 1.1.1.100, 2.3.1.-, 2.3.1.85), encoded by ALW85_RS08600.
- (R)-3-Hydroxytetradecanoyl-[acyl-carrier protein] → H2O + Trans-Tetradec-2-enoyl-[acyl-carrier protein] in the cytosol. 3-hydroxyacyl-[acyl-carrier-protein] dehydratase (n-C14:0) (EC 2.3.1.-, 2.3.1.85, 2.3.1.86), encoded by ALW85_RS08890.
- H+ + NADH + Trans-Tetradec-2-enoyl-[acyl-carrier protein] → Myristoyl-ACP (n-C14:0ACP) + NAD+ in the cytosol. Enoyl-[acyl-carrier-protein] reductase (NADH) (n-C14:0) (EC 2.3.1.-), encoded by ALW85_RS11515.
- H+ + Malonyl-[acyl-carrier protein] + Myristoyl-ACP (n-C14:0ACP) → 3-Oxohexadecanoyl-[acyl-carrier protein] + Acyl carrier protein + CO2 in the cytosol. 3-oxoacyl-[acyl-carrier-protein] synthase (n-C16:0) (EC 2.3.1.86), encoded by ALW85_RS08610.
- 3-Oxohexadecanoyl-[acyl-carrier protein] + H+ + NADPH ⇌ R-3-hydroxypalmitoyl-[acyl-carrier protein] + NADP+ in the cytosol. 3-oxoacyl-[acyl-carrier-protein] reductase (n-C16:0) (EC 1.1.1.100, 2.3.1.-, 2.3.1.85), encoded by ALW85_RS08600.
- R-3-hydroxypalmitoyl-[acyl-carrier protein] → H2O + Trans-Hexadec-2-enoyl-[acyl-carrier protein] in the cytosol. 3-hydroxyacyl-[acyl-carrier-protein] dehydratase (n-C16:0) (EC 2.3.1.-, 2.3.1.85, 2.3.1.86), encoded by ALW85_RS08890.
- H+ + NADH + Trans-Hexadec-2-enoyl-[acyl-carrier protein] → NAD+ + Palmitoyl-ACP (n-C16:0ACP) in the cytosol. Enoyl-[acyl-carrier-protein] reductase (NADH) (n-C16:0) (EC 1.3.1.9), encoded by ALW85_RS11515.
- H+ + Malonyl-[acyl-carrier protein] + Palmitoyl-ACP (n-C16:0ACP) → 3-Oxooctadecanoyl-[acyl-carrier protein] + Acyl carrier protein + CO2 in the cytosol. 3-oxoacyl-[acyl-carrier-protein] synthase (n-C18:0) (EC 2.3.1.41), encoded by ALW85_RS08610.
- 3-Oxooctadecanoyl-[acyl-carrier protein] + H+ + NADPH ⇌ (R)-3-Hydroxyoctadecanoyl-[acyl-carrier protein] + NADP+ in the cytosol. 3-oxoacyl-[acyl-carrier-protein] reductase (n-C18:0) (EC 1.1.1.100), encoded by ALW85_RS08600.
- (R)-3-Hydroxyoctadecanoyl-[acyl-carrier protein] → H2O + Trans-octadec-2-enoyl-[acyl-carrier protein] in the cytosol. 3-hydroxyacyl-[acyl-carrier-protein] dehydratase (n-C18:0) (EC 2.3.1.-, 4.2.1.-, 4.2.1.61), encoded by ALW85_RS08890.
- Acyl carrier protein + Acetyl-CoA ⇌ Acetyl-ACP + CoA in the cytosol. Acetyl-CoA ACP transacylase (EC 2.3.1.-, 2.3.1.179, 2.3.1.180), encoded by (ALW85_RS08590) or (ALW85_RS08610).
- Acetyl-ACP + H+ + Malonyl-[acyl-carrier protein] → Acyl carrier protein + Acetoacetyl-ACP + CO2 in the cytosol. Beta-ketoacyl-ACP synthase (EC 2.3.1.-, 2.3.1.179, 2.3.1.180), encoded by (ALW85_RS08610) or (ALW85_RS08590).
- Acetoacetyl-ACP + H+ + NADPH ⇌ (3R)-3-Hydroxyacyl-[acyl-carrier protein] + NADP+ in the cytosol. 3-oxoacyl-[acyl-carrier-protein] reductase (n-C4:0) (EC 1.1.1.100), encoded by ALW85_RS08600.
- (3R)-3-Hydroxyacyl-[acyl-carrier protein] → But-2-enoyl-[acyl-carrier protein] + H2O in the cytosol. 3-hydroxyacyl-[acyl-carrier-protein] dehydratase (n-C4:0) (EC 4.2.1.58), encoded by ALW85_RS08890.
- But-2-enoyl-[acyl-carrier protein] + H+ + NADH → Butyryl-ACP (n-C4:0ACP) + NAD+ in the cytosol. Enoyl-[acyl-carrier-protein] reductase (NADH) (n-C4:0) (EC 2.3.1.-), encoded by ALW85_RS11515.
- Butyryl-ACP (n-C4:0ACP) + H+ + Malonyl-[acyl-carrier protein] → 3-Oxohexanoyl-[acyl-carrier protein] + Acyl carrier protein + CO2 in the cytosol. 3-oxoacyl-[acyl-carrier-protein] synthase (n-C6:0) (EC 2.3.1.86), encoded by ALW85_RS08610.
- 3-Oxohexanoyl-[acyl-carrier protein] + H+ + NADPH ⇌ (R)-3-Hydroxyhexanoyl-[acyl-carrier protein] + NADP+ in the cytosol. 3-oxoacyl-[acyl-carrier-protein] reductase (n-C6:0) (EC 1.1.1.100, 2.3.1.-, 2.3.1.85), encoded by ALW85_RS08600.
- (R)-3-Hydroxyhexanoyl-[acyl-carrier protein] → H2O + Trans-Hex-2-enoyl-[acyl-carrier protein] in the cytosol. 3-hydroxyacyl-[acyl-carrier-protein] dehydratase (n-C6:0) (EC 2.3.1.-, 2.3.1.85, 2.3.1.86), encoded by ALW85_RS08890.
- H+ + NADH + Trans-Hex-2-enoyl-[acyl-carrier protein] → Hexanoyl-ACP (n-C6:0ACP) + NAD+ in the cytosol. Enoyl-[acyl-carrier-protein] reductase (NADH) (n-C6:0) (EC 2.3.1.-), encoded by ALW85_RS11515.
- H+ + Hexanoyl-ACP (n-C6:0ACP) + Malonyl-[acyl-carrier protein] → 3-Oxooctanoyl-[acyl-carrier protein] + Acyl carrier protein + CO2 in the cytosol. 3-oxoacyl-[acyl-carrier-protein] synthase (n-C8:0) (EC 2.3.1.86), encoded by ALW85_RS08610.
- 3-Oxooctanoyl-[acyl-carrier protein] + H+ + NADPH ⇌ (R)-3-Hydroxyoctanoyl-[acyl-carrier protein] + NADP+ in the cytosol. 3-oxoacyl-[acyl-carrier-protein] reductase (n-C8:0) (EC 1.1.1.100, 2.3.1.-, 2.3.1.85), encoded by ALW85_RS08600.
- (R)-3-Hydroxyoctanoyl-[acyl-carrier protein] → H2O + Trans-Oct-2-enoyl-[acyl-carrier protein] in the cytosol. 3-hydroxyacyl-[acyl-carrier-protein] dehydratase (n-C8:0) (EC 2.3.1.-, 2.3.1.85, 2.3.1.86), encoded by ALW85_RS08890.
- H+ + NADH + Trans-Oct-2-enoyl-[acyl-carrier protein] → NAD+ + Octanoyl-ACP (n-C8:0ACP) in the cytosol. Enoyl-[acyl-carrier-protein] reductase (NADH) (n-C8:0) (EC 2.3.1.-), encoded by ALW85_RS11515.
- Trans-Dec-2-enoyl-[acyl-carrier protein] ⇌ Cis-dec-3-enoyl-[acyl-carrier protein] (n-C10:1) in the cytosol. Trans-2-decenoyl-ACP isomerase, encoded by ALW85_RS08890.
- Cis-dec-3-enoyl-[acyl-carrier protein] (n-C10:1) + H+ + Malonyl-[acyl-carrier protein] → 3-oxo-cis-dodec-5-enoyl-[acyl-carrier protein] + Acyl carrier protein + CO2 in the cytosol. 3-oxoacyl-[acyl-carrier-protein] synthase (n-C12:1) (EC 2.3.1.41), encoded by ALW85_RS08610.
- 3-oxo-cis-dodec-5-enoyl-[acyl-carrier protein] + H+ + NADPH → (R)-3-hydroxy-cis-dodec-5-enoyl-[acyl-carrier protein] + NADP+ in the cytosol. 3-oxoacyl-[acyl-carrier-protein] reductase (n-C12:1) (EC 1.1.1.100), encoded by ALW85_RS08600.
- (R)-3-hydroxy-cis-dodec-5-enoyl-[acyl-carrier protein] → H2O + Trans-3-cis-5-dodecenoyl-[acyl-carrier protein] in the cytosol. 3-hydroxyacyl-[acyl-carrier-protein] dehydratase (n-C12:1) (EC 4.2.1.61), encoded by ALW85_RS08890.
- H+ + NADH + Trans-3-cis-5-dodecenoyl-[acyl-carrier protein] → Cis-dodec-5-enoyl-[acyl-carrier protein] (n-C12:1) + NAD+ in the cytosol. Enoyl-[acyl-carrier-protein] reductase (NADH) (n-C12:1) (EC 1.3.1.9), encoded by ALW85_RS11515.
- Cis-dodec-5-enoyl-[acyl-carrier protein] (n-C12:1) + H+ + Malonyl-[acyl-carrier protein] → 3-oxo-cis-myristol-7-eoyl-[acyl-carrier protein] + Acyl carrier protein + CO2 in the cytosol. 3-oxoacyl-[acyl-carrier-protein] synthase (n-C14:1) (EC 2.3.1.41), encoded by ALW85_RS08610.
- 3-oxo-cis-myristol-7-eoyl-[acyl-carrier protein] + H+ + NADPH → (R)-3-hydroxy-cis-myristol-7-eoyl-[acyl-carrier protein] + NADP+ in the cytosol. 3-oxoacyl-[acyl-carrier-protein] reductase (n-C14:1) (EC 1.1.1.100), encoded by ALW85_RS08600.
- (R)-3-hydroxy-cis-myristol-7-eoyl-[acyl-carrier protein] → H2O + Trans-3-cis-7-myristoleoyl-[acyl-carrier protein] in the cytosol. 3-hydroxyacyl-[acyl-carrier-protein] dehydratase (n-C14:1) (EC 4.2.1.61), encoded by ALW85_RS08890.
- H+ + NADH + Trans-3-cis-7-myristoleoyl-[acyl-carrier protein] → NAD+ + Cis-tetradec-7-enoyl-[acyl-carrier protein] (n-C14:1) in the cytosol. Enoyl-[acyl-carrier-protein] reductase (NADH) (n-C14:1) (EC 1.3.1.9), encoded by ALW85_RS11515.
- H+ + Malonyl-[acyl-carrier protein] + Cis-tetradec-7-enoyl-[acyl-carrier protein] (n-C14:1) → 3-oxo-cis-palm-9-eoyl-[acyl-carrier protein] + Acyl carrier protein + CO2 in the cytosol. 3-oxoacyl-[acyl-carrier-protein] synthase (n-C16:1) (EC 2.3.1.41), encoded by ALW85_RS08610.
- 3-oxo-cis-palm-9-eoyl-[acyl-carrier protein] + H+ + NADPH → (R)-3-hydroxy-cis-palm-9-eoyl-[acyl-carrier protein] + NADP+ in the cytosol. 3-oxoacyl-[acyl-carrier-protein] reductase (n-C16:1) (EC 1.1.1.100), encoded by ALW85_RS08600.
- (R)-3-hydroxy-cis-palm-9-eoyl-[acyl-carrier protein] → H2O + Trans-3-cis-9-palmitoleoyl-[acyl-carrier protein] in the cytosol. 3-hydroxyacyl-[acyl-carrier-protein] dehydratase (n-C16:1) (EC 4.2.1.61), encoded by ALW85_RS08890.
- H+ + NADH + Trans-3-cis-9-palmitoleoyl-[acyl-carrier protein] → Cis-hexadec-9-enoyl-[acyl-carrier protein] (n-C16:1) + NAD+ in the cytosol. Enoyl-[acyl-carrier-protein] reductase (NADH) (n-C16:1) (EC 1.3.1.9), encoded by ALW85_RS11515.
- H+ + Cis-hexadec-9-enoyl-[acyl-carrier protein] (n-C16:1) + Malonyl-[acyl-carrier protein] → 3-oxo-cis-vacc-11-enoyl-[acyl-carrier protein] + Acyl carrier protein + CO2 in the cytosol. 3-oxoacyl-[acyl-carrier-protein] synthase (n-C18:1) (EC 2.3.1.179), encoded by ALW85_RS08610.
- 3-oxo-cis-vacc-11-enoyl-[acyl-carrier protein] + H+ + NADPH → (R)-3-hydroxy-cis-vacc-11-enoyl-[acyl-carrier protein] + NADP+ in the cytosol. 3-oxoacyl-[acyl-carrier-protein] reductase (n-C18:1) (EC 1.1.1.100), encoded by ALW85_RS08600.
- (R)-3-hydroxy-cis-vacc-11-enoyl-[acyl-carrier protein] → H2O + Trans-3-cis-11-vacceoyl-[acyl-carrier protein] in the cytosol. 3-hydroxyacyl-[acyl-carrier-protein] dehydratase (n-C18:1) (EC 4.2.1.61), encoded by ALW85_RS08890.
- H+ + NADH + Trans-3-cis-11-vacceoyl-[acyl-carrier protein] → NAD+ + Cis-octadec-11-enoyl-[acyl-carrier protein] (n-C18:1) in the cytosol. Enoyl-[acyl-carrier-protein] reductase (NADH) (n-C18:1) (EC 1.3.1.9), encoded by ALW85_RS11515.
- Acetyl-CoA + H+ + Malonyl-[acyl-carrier protein] → Acetoacetyl-ACP + CO2 + CoA in the cytosol. Beta-ketoacyl-ACP synthase (2) (EC 2.3.1.180), encoded by (ALW85_RS08610) or (ALW85_RS08590).

Subsystem: Fatty Acid  Biosynthesis